One subsystem of 820.5511 (emmamglass/PATHGENN), a genome-scale metabolic model of Bacteroides uniformis: 5 reactions and 4 genes.
The model file names no subsystems; reactions are grouped by the subsystem or pathway that their identifiers have in BiGG, VMH, KEGG or MetaCyc, so a group may be only a fragment of its pathway.
Identifiers like bun:Bun01g_21110 are KEGG genes, often of other species, which seem to stand in for this genome's matching genes.

1. L-Tryptophan Indole-Lyase (Deaminating; Pyruvate-Forming), EC 4.1.99.1
   L-Tryptophan + H2O ⇌ indol + NH3 + Pyruvate  (cytosol)
   Genes: bun:Bun01g_21110

2. Arylformamidase, EC 3.5.1.9
   N-Formylkynurenine + H2O ⇌ L-Kynurenine + Formate + H+  (cytosol)
   Genes: lrs:PX52LOC_03170 or pud:G9Q38_00930

3. Aryl-formylamine amidohydrolase, EC 3.5.1.9
   5-Hydroxy-N-formylkynurenine + H2O ⇌ 5-Hydroxykynurenine + Formate + H+  (cytosol)
   Genes: lrs:PX52LOC_03170 or pud:G9Q38_00930

4. N-Formylanthranilate amidohydrolase, EC 3.5.1.9
   Formylanthranilate + H2O ⇌ Anthranilate + Formate + H+  (cytosol)
   Genes: lrs:PX52LOC_03170 or pud:G9Q38_00930

5. Indole Acetamide Hydrolase, EC 3.5.1.4
   Indole-3-acetamide + H2O → Indoleacetate + NH3  (cytosol)
   Genes: lagg:B0E33_10030

Subsystem: Tryptophan metabolism